A KEGG organism pathway
Organism: Streptococcus dysgalactiae subsp. equisimilis 167 (Prokaryotes > Bacteria > Bacilli > Streptococcus)
Derived from the reference map by orthology, which does not show that the pathway is active here.

[Genes]
eno (SDSE167_0764): phosphopyruvate hydratase [K01689; EC 4.2.1.11]
SDSE167_0266: polynucleotide phosphorylase/polyadenylase [K00962; EC 2.7.7.8]
SDSE167_0590: exoribonuclease II [K12573; EC 3.1.13.1]
deaD (SDSE167_1562): ATP-dependent RNA helicase [K05592; EC 5.6.2.7]
SDSE167_1758: hypothetical protein [K18682; EC 3.1.-.-]
SDSE167_1373: Zn-dependent hydrolase [K12574; EC 3.1.-.-]
SDSE167_1986: Zn-dependent hydrolase [K12574; EC 3.1.-.-]
pfkA (SDSE167_1207): 6-phosphofructokinase [K00850; EC 2.7.1.11]
dnaK (SDSE167_1883): molecular chaperone [K04043]
groEL (SDSE167_2142): chaperonin [K04077; EC 5.6.1.7]

Name of this pathway: RNA degradation - Streptococcus dysgalactiae subsp. equisimilis 167
KEGG pathway sdq03018
Class: Genetic Information Processing > Folding, sorting and degradation
